Metabolism of xenobiotics by cytochrome P450 in Gardnerella vaginalis
Subsystem of 2702.103 (emmamglass/bacterialvaginosis_interactions), a genome-scale metabolic model of Gardnerella vaginalis. It holds 20 reactions and 2 genes.
The model file names no subsystems; reactions are grouped by the subsystem or pathway that their identifiers have in BiGG, VMH, KEGG or MetaCyc, so a group may be only a fragment of its pathway.
Identifiers like gvg:HMPREF0421_20841 are KEGG genes, often of other species, which seem to stand in for this genome's matching genes.

- Chloral hydrate + NADH + H+ <-> Trichloroethanol + H2O + NAD in the cytosol. Trichloroethanol:NAD+ oxidoreductase (EC 1.1.1.1), encoded by gvg:HMPREF0421_20841.
- 2,3-Epoxyaflatoxin B1 + GSH <-> Aflatoxin B1exo-8,9-epoxide-GSH in the cytosol. glutathione-S-transferase (EC 2.5.1.18), encoded by abs:AZOBR_p1130155.
- 2,2-Dichlorooxirane + GSH <-> 2-(S-Glutathionyl)acetyl chloride + H+ + Cl- in the cytosol. 1,1-Dichloroethylene-Epoxide:Glutathione S-(Chloroepoxyethyl)Transferase [2-(S-Glutathionyl)Acetyl-Chloride-Forming] (EC 2.5.1.18), encoded by abs:AZOBR_p1130155.
- TCE + GSH <-> DCVG + H+ + Cl- in the cytosol. Trichloroethene:Glutathione S-(1,2-Dichlorovinyl)Transferase (EC 2.5.1.18), encoded by abs:AZOBR_p1130155.
- GSH + 2-(S-Glutathionyl)acetyl chloride <-> 2-(S-Glutathionyl)acetyl glutathione + H+ + Cl- in the cytosol. 2-(S-Glutathionyl)Acetyl-Chloride:Glutathione 2-(S-Glutathionyl)Acetyltransferase (EC 2.5.1.18), encoded by abs:AZOBR_p1130155.
- Chloroacetyl chloride + GSH <-> S-(2-Chloroacetyl)glutathione + H+ + Cl- in the cytosol. Chloroacetyl-Chloride:Glutathione S-Chloroacetyltransferase (EC 2.5.1.18), encoded by abs:AZOBR_p1130155.
- 1-Nitronaphthalene-5,6-oxide + GSH <-> 1-Nitro-5-hydroxy-6-glutathionyl-5,6-dihydronaphthalene in the cytosol. 1-Nitro-5-Hydroxy-6-Glutathionyl-5,6-Dihydronaphthalene Glutathione-Lyase (Epoxide-Forming) (EC 2.5.1.18), encoded by abs:AZOBR_p1130155.
- 1-Nitronaphthalene-7,8-oxide + GSH <-> 1-Nitro-7-hydroxy-8-glutathionyl-7,8-dihydronaphthalene in the cytosol. 1-Nitro-7-Hydroxy-8-Glutathionyl-7,8-Dihydronaphthalene Glutathione-Lyase (Epoxide-Forming) (EC 2.5.1.18), encoded by abs:AZOBR_p1130155.
- Bromobenzene-2,3-oxide + GSH <-> 2,3-Dihydro-2-S-glutathionyl-3-hydroxy bromobenzene in the cytosol. 2,3-Dihydro-2-S-Glutathionyl-3-Hydroxy Bromobenzene Glutathione-Lyase (Epoxide-Forming) (EC 2.5.1.18), encoded by abs:AZOBR_p1130155.
- Benzo[a]pyrene-cis-7,8-dihydrodiol + GSH <-> 7,8-Dihydro-7-hydroxy-8-S-glutathionyl-benzo[a]pyrene + H2O in the cytosol. 7,8-dihydro-7-hydroxy-8-S-glutathionyl-benzo[a]pyrene hydrolase (EC 2.5.1.18), encoded by abs:AZOBR_p1130155.
- (1S,2R)-Naphthalene epoxide + GSH <-> (1S)-Hydroxy-(2S)-glutathionyl-1,2-dihydronaphthalene in the cytosol. (1S)-Hydroxy-(2S)-Glutathionyl-1,2-Dihydronaphthalene Glutathione-Lyase (Epoxide-Forming) (EC 2.5.1.18), encoded by abs:AZOBR_p1130155.
- 2,2-Dichloroacetaldehyde + GSH <-> S-(2,2-Dichloro-1-hydroxy)ethyl glutathione in the cytosol. S-(2,2-Dichloro-1-Hydroxy)Ethyl-Glutathione 2,2-Dichloroacetaldehyde-Lyase (Glutathione-Forming) (EC 2.5.1.18), encoded by abs:AZOBR_p1130155.
- Benzo[a]pyrene-4,5-oxide + GSH <-> 4,5-Dihydro-4-hydroxy-5-S-glutathionyl-benzo[a]pyrene in the cytosol. 4,5-Dihydro-4-Hydroxy-5-S-Glutathionyl-Benzo[A]Pyrene Glutathione-Lyase (Epoxide-Forming) (EC 2.5.1.18), encoded by abs:AZOBR_p1130155.
- 2-Bromoacetaldehyde + GSH <-> HBr + S-(Formylmethyl)glutathione + H+ in the cytosol. 2-Bromoacetaldehyde:Glutathione S-(Formylmethyl)Transferase (EC 2.5.1.18), encoded by abs:AZOBR_p1130155.
- 1,2-Dibromoethane + GSH <-> Glutathione episulfonium ion + H+ + 2 HBr in the cytosol. 1,2-Dibromoethane:Glutathione Ethylenetransferase (EC 2.5.1.18), encoded by abs:AZOBR_p1130155.
- GSH + (1S,2R)-Naphthalene epoxide <-> (1R)-Glutathionyl-(2R)-hydroxy-1,2-dihydronaphthalene in the cytosol. (1R)-Glutathionyl-(2R)-Hydroxy-1,2-Dihydronaphthalene Glutathione-Lyase (Epoxide-Forming) (EC 2.5.1.18), encoded by abs:AZOBR_p1130155.
- Bromobenzene-3,4-oxide + GSH <-> 3,4-Dihydro-3-hydroxy-4-S-glutathionyl bromobenzene in the cytosol. 3,4-Dihydro-3-Hydroxy-4-S-Glutathionyl Bromobenzene Glutathione-Lyase (Epoxide-Forming) (EC 2.5.1.18), encoded by abs:AZOBR_p1130155.
- GSH + 1-Nitronaphthalene-5,6-oxide <-> 1-Nitro-5-glutathionyl-6-hydroxy-5,6-dihydronaphthalene in the cytosol. 1-Nitro-5-Glutathionyl-6-Hydroxy-5,6-Dihydronaphthalene Glutathione-Lyase (Epoxide-Forming) (EC 2.5.1.18), encoded by abs:AZOBR_p1130155.
- (1R,2S)-Naphthalene epoxide + GSH <-> (1R)-Hydroxy-(2R)-glutathionyl-1,2-dihydronaphthalene in the cytosol. (1R)-Hydroxy-(2R)-Glutathionyl-1,2-Dihydronaphthalene Glutathione-Lyase (Epoxide-Forming) (EC 2.5.1.18), encoded by abs:AZOBR_p1130155.
- GSH + 1-Nitronaphthalene-7,8-oxide <-> 1-Nitro-7-glutathionyl-8-hydroxy-7,8-dihydronaphthalene in the cytosol. 1-Nitro-7-Glutathionyl-8-Hydroxy-7,8-Dihydronaphthalene Glutathione-Lyase (Epoxide-Forming) (EC 2.5.1.18), encoded by abs:AZOBR_p1130155.